One subsystem of blankName (saracardoso/Metabolic_Models), a genome-scale metabolic model of Homo sapiens: 12 reactions and 6 genes.

1. MAR02281, EC 1.14.19.1
   H+ + myristoyl-CoA + NADPH + O2 → (9E)-tetradecenoyl-CoA + 2 H2O + NADP+  (cytosol)
   Genes: SCD or SCD5

2. MAR02282, EC 1.14.19.1
   H+ + myristoyl-CoA + NADPH + O2 → (7Z)-tetradecenoyl-CoA + 2 H2O + NADP+  (cytosol)
   Genes: SCD or SCD5

3. MAR02284, EC 1.14.19.1
   H+ + myristoyl-CoA + NADPH + O2 → 5-tetradecenoyl-CoA + 2 H2O + NADP+  (cytosol)
   Genes: SCD or SCD5

4. MAR02286, EC 1.14.19.1
   H+ + NADPH + O2 + palmitoyl-CoA → 2 H2O + NADP+ + palmitoleoyl-CoA  (cytosol)
   Genes: SCD or SCD5

5. MAR02287, EC 1.14.19.1
   H+ + NADPH + O2 + palmitoyl-CoA → 7-hexadecenoyl-CoA + 2 H2O + NADP+  (cytosol)
   Genes: SCD or SCD5

6. MAR02292, EC 1.14.19.1
   H+ + NADPH + O2 + stearoyl-CoA → (13Z)-octadecenoyl-CoA + 2 H2O + NADP+  (cytosol)
   Genes: SCD or SCD5

7. MAR02293, EC 1.14.19.1
   H+ + NADPH + O2 + stearoyl-CoA → cis-vaccenoyl-CoA + 2 H2O + NADP+  (cytosol)
   Genes: SCD or SCD5

8. MAR02294, EC 1.14.19.1
   H+ + NADPH + O2 + stearoyl-CoA → 2 H2O + NADP+ + oleoyl-CoA  (cytosol)
   Genes: SCD or SCD5 or FADS6 Closed in the default model.

9. MAR02359, EC 1.14.19.-
   H+ + NADPH + O2 + oleoyl-CoA → (6Z,9Z)-octadecadienoyl-CoA + 2 H2O + NADP+  (cytosol)
   Genes: FADS2 or FADS1 or FADS3 Closed in the default model.

10. MAR02295, EC 1.14.19.1
   H+ + NADPH + O2 + stearoyl-CoA → (9E)-octadecenoyl-CoA + 2 H2O + NADP+  (cytosol)
   Genes: SCD or SCD5

11. MAR02296, EC 1.14.19.1
   H+ + NADPH + O2 + stearoyl-CoA → (7Z)-octadecenoyl-CoA + 2 H2O + NADP+  (cytosol)
   Genes: SCD or SCD5

12. MAR02365, EC 1.14.19.-
   (8Z,11Z)-eicosadienoyl-CoA + H+ + NADPH + O2 → (5Z,8Z,11Z)-eicosatrienoyl-CoA + 2 H2O + NADP+  (cytosol)
   Genes: FADS2 or FADS1 or FADS3 Closed in the default model.

Genes: SCD, SCD5, FADS6, FADS2, FADS1, FADS3

Subsystem: Fatty acid desaturation (even-chain)